Pathway: Phosphotransferase system (PTS) - Buchnera aphidicola (Aphis glycines)
KEGG pathway baph02060
Organism: Buchnera aphidicola (Aphis glycines) (Prokaryotes > Bacteria > Enterobacteria > Buchnera)
Projected from a reference pathway through KEGG orthologs, so not all of it need apply to this organism.
Class: Environmental Information Processing > Membrane transport

Interactions and regulation (reference wiring, genes placed by orthology)
IX46_00330 [ptsI] activates IX46_00335 [ptsH] by phosphorylation.
IX46_00335 [ptsH] activates the complex of IX46_00325 [crr] + IX46_01840 [ptsG], IX46_00325 [crr] and IX46_02950 [mtlA] by phosphorylation.
The complex of IX46_00325 [crr] + IX46_01840 [ptsG] is linked to D-Glucose 6-phosphate (relation type not given).
IX46_00325 [crr] is linked to Maltose 6'-phosphate/D-Glucose 6-phosphate (relation type not given).
IX46_00325 [crr] is linked to Arbutin 6-phosphate/Salicin 6-phosphate/6-Phospho-beta-D-glucosyl-(1,4)-D-glucose (relation type not given).
IX46_00325 [crr] is linked to N-Acetylmuramic acid 6-phosphate (relation type not given).
IX46_00325 [crr] is linked to alpha,alpha'-Trehalose 6-phosphate (relation type not given).
IX46_02950 [mtlA] is linked to D-Mannitol 1-phosphate (relation type not given).
D-Glucose is linked to the complex of IX46_00325 [crr] + IX46_01840 [ptsG] (relation type not given).
Maltose/D-Glucose is linked to IX46_00325 [crr] (relation type not given).
Arbutin/Salicin/Cellobiose is linked to IX46_00325 [crr] (relation type not given).
alpha,alpha-Trehalose is linked to IX46_00325 [crr] (relation type not given).
N-Acetylmuramate is linked to IX46_00325 [crr] (relation type not given).
Mannitol is linked to IX46_02950 [mtlA] (relation type not given).

Genes
IX46_00330: phosphoenolpyruvate-protein phosphotransferase [K08483; EC 2.7.3.9]
IX46_00335: PTS sugar transporter [K02784]
IX46_00325: PTS system glucose-specific transporter subunit IIA [K02777; EC 2.7.1.-]
IX46_01840: PTS glucose-specific subunit IIBC [K02779; EC 2.7.1.199]
IX46_02950: PTS system mannitol-specific transporter subunit IICBA [K02800; EC 2.7.1.197]
